Model Exported from COBRA Toolbox (emilpaulitz/PCM): MetaCyc:D-galactose degradation I (Leloir pathway)
Organism: an organism or community that the file does not name
10 reactions and 2 genes.

reaction | equation | compartment | EC | gene rule | PMID
Phosphoglucomutase | beta-D-glucose 6-phosphate + 0.0395638 prot_G01274 => Glucose 1-phosphate | chloroplast | 5.4.2.2 | ATTul_0_5G50380 | -
Phosphoglucomutase (reversible) | Glucose 1-phosphate + 0.11664 prot_G01274 => beta-D-glucose 6-phosphate | chloroplast | 5.4.2.2 | ATTul_0_5G50380 | -
UDP-glucose:alpha-D-galactose-1-phosphate uridylyltransferase (reversible) | UDP-alpha-D-galactose + 2 H+, proton + Glucose 1-phosphate + 0.447474 prot_standard => UDP-Glucose + alpha-D-Galactose 1-phosphate | chloroplast | 2.7.7.12 | - | -
UDP-glucose:alpha-D-galactose-1-phosphate uridylyltransferase | UDP-Glucose + alpha-D-Galactose 1-phosphate + 0.447474 prot_standard => UDP-alpha-D-galactose + 2 H+, proton + Glucose 1-phosphate | chloroplast | 2.7.7.12 | - | -
UDPG epimerase (reversible) | UDP-alpha-D-galactose + 0.17798 prot_G00474 => UDP-Glucose | chloroplast | 5.1.3.2 | ATTul_0_2G37910 | -
UDPG epimerase | UDP-Glucose + 0.17798 prot_G00474 => UDP-alpha-D-galactose | chloroplast | 5.1.3.2 | ATTul_0_2G37910 | -
ATP:alpha-D-galactose 1-phosphotransferase | Adenosine 5-triphosphate + H+, proton + alpha-D-Galactose + 0.447474 prot_standard => Adenosine 5-diphosphate + alpha-D-Galactose 1-phosphate | chloroplast | 2.7.1.6 | - | -
ATP:alpha-D-galactose 1-phosphotransferase (reversible) | Adenosine 5-diphosphate + alpha-D-Galactose 1-phosphate + 0.447474 prot_standard => Adenosine 5-triphosphate + H+, proton + alpha-D-Galactose | chloroplast | 2.7.1.6 | - | -
alpha-D-glucose 1,6-phosphomutase | 2 H+, proton + Glucose 1-phosphate + 0.11664 prot_G01274 => D-Glucose 6-phosphate | chloroplast | 5.4.2.2 | ATTul_0_5G50380 | -
alpha-D-glucose 1,6-phosphomutase (reversible) | D-Glucose 6-phosphate + 0.0395638 prot_G01274 => 2 H+, proton + Glucose 1-phosphate | chloroplast | 5.4.2.2 | ATTul_0_5G50380 | -

Genes: ATTul_0_5G50380, ATTul_0_2G37910